One subsystem of SRR9219863.asm1 (Gibbons-Lab/2021_microbiome_course_data), a genome-scale metabolic model of an organism or community that the file does not name: 7 reactions and 16 genes.
The model file names no subsystems; reactions are grouped by the subsystem or pathway that their identifiers have in BiGG, VMH, KEGG or MetaCyc, so a group may be only a fragment of its pathway.

1. Cytochrome-c oxidase (2 protons translocated) periplasm, EC 1.9.3.1
   2 Ferrocytochrome C [cytosol] + 4 H+ [cytosol] + 0.5 O2 [cytosol] → 2 Ferricytochrome c [cytosol] + H2O [cytosol] + 2 H+ [periplasm]
   Genes: k141_730_42 and k141_730_43
   MetaNetX MNXR138189

2. Cytochrome b Cytochrome c electron transfer
   Ferricytochrome c + Ferrocytochrome c C42H53FeN8O6S2 ⇌ Ferricytochrome b + Ferrocytochrome C  (cytosol)
   Genes: k141_1182_78
   MetaNetX MNXR138199

3. Cytochrome b Menaquinone oxidoreductase
   2 Ferricytochrome b [cytosol] + Menaquinol 8 [cytosol] → 2 Ferrocytochrome c C42H53FeN8O6S2 [cytosol] + 2 H+ [periplasm] + Menaquinone 8 [cytosol]
   Genes: k141_677_46
   MetaNetX MNXR97034

4. Menaquinone:FAD oxidoreductase
   Flavin adenine dinucleotide reduced + Menaquinone 8 → Flavin adenine dinucleotide oxidized + Menaquinol 8  (cytosol)
   Genes: k141_204_94 or k141_677_19 or (k141_677_18 and k141_916_2)
   MetaNetX MNXR99213

5. Menaquinone cytochrome oxidoreductase (periplasmic) 3 proton translocated / 2e-
   2 Ferricytochrome c [cytosol] + H+ [cytosol] + Menaquinol 8 [cytosol] → 2 Ferrocytochrome C [cytosol] + 3 H+ [periplasm] + Menaquinone 8 [cytosol]
   Genes: k141_908_49
   MetaNetX MNXR138201

6. Formate Dehydrogenase (menaquinone-8) (periplasm) 2 protons, EC 1.2.2.1
   Formate [periplasm] + 3 H+ [cytosol] + Menaquinone 8 [cytosol] → CO2 [periplasm] + 2 H+ [periplasm] + Menaquinol 8 [cytosol]
   Genes: k141_197_20 and k141_197_21
   MetaNetX MNXR99482

7. Hydrogenase (menaquinone8: 2 protons)
   Hydrogen [cytosol] + 2 H+ [cytosol] + Menaquinone 8 [cytosol] → 2 H+ [extracellular space] + Menaquinol 8 [cytosol]
   Genes: k141_1079_29 and k141_198_33 and k141_212_54 and k141_212_73 and k141_212_74
   Rhea 29051, 29052; MetaNetX MNXR100754

Genes: k141_730_42, k141_730_43, k141_1182_78, k141_677_46, k141_908_49, k141_204_94, k141_677_19, k141_677_18, k141_916_2, k141_197_20, k141_197_21, k141_1079_29, k141_198_33, k141_212_54, k141_212_73, k141_212_74

Subsystem: Energy Metabolism